One subsystem of AGORA2 Enterococcus faecalis B2557, a genome-scale metabolic model of Enterococcus faecalis B2557, version 2.01: 4 reactions and 5 genes.

reaction | equation | compartment | EC | gene rule | PMID
Dimethylallyltranstransferase | Dimethylallyl diphosphate + Isopentenyl diphosphate => Geranyl diphosphate + Diphosphate | cytosol | 2.5.1.1 | unknown gene and SA3_RS08955 and unknown genes | -
Geranyltranstransferase | Geranyl diphosphate + Isopentenyl diphosphate => Farnesyl diphosphate + Diphosphate | cytosol | 2.5.1.10 | unknown gene and SA3_RS08955 and unknown genes | -
Farnesyltranstransferase | Farnesyl diphosphate + Isopentenyl diphosphate => 2-trans,6-trans,10-trans-geranylgeranyl diphosphate(3-) + Diphosphate | cytosol | 2.5.1.29 | (SA3_RS14180 or SA3_RS19270) or SA3_RS19265 | -
Farnesyltranstransferase (Trans, Trans, Cis-Geranylgeranyl Diphosphate-Generating) | Farnesyl diphosphate + Isopentenyl diphosphate => Diphosphate + trans,trans,cis-Geranylgeranyl diphosphate | cytosol | 2.5.1.- | SA3_RS16040 | -

Genes: SA3_RS08955, SA3_RS14180, SA3_RS19270, SA3_RS19265, SA3_RS16040

Subsystem: Cholesterol metabolism